Biosynthesis of cofactors - Stieleria neptunia (part 1 of 2)
KEGG pathway snep01240
Organism: Stieleria neptunia (Prokaryotes > Bacteria > Planctomycetota > Stieleria)
Derived from the reference map by orthology, which does not show that the pathway is active here.
Class: Pathway map

Heme biosynthesis, plants and bacteria, glutamate => heme (module M00121, complete in this genome)
1. L-Glutamate => L-Glutamyl-tRNA(Glu). tRNA(Glu) + L-Glutamate + ATP <=> L-Glutamyl-tRNA(Glu) + Diphosphate + AMP (R05578, EC 6.1.1.17). Catalysed by glutamyl-tRNA synthetase: gltX_1 (Enr13x_34990), gltX_2 (Enr13x_77920).
2. L-Glutamyl-tRNA(Glu) => (S)-4-Amino-5-oxopentanoate. L-Glutamyl-tRNA(Glu) + NADPH + H+ <=> (S)-4-Amino-5-oxopentanoate + tRNA(Glu) + NADP+ (R04109, EC 1.2.1.70). Catalysed by glutamyl-tRNA reductase: hemA (Enr13x_79000).
3. (S)-4-Amino-5-oxopentanoate => 5-Aminolevulinate. 5-Aminolevulinate <=> (S)-4-Amino-5-oxopentanoate (R02272, EC 5.4.3.8). Catalysed by glutamate-1-semialdehyde 2,1-aminomutase: hemL (Enr13x_31300), kat (Enr13x_38720).
4. 5-Aminolevulinate => Porphobilinogen. 2 5-Aminolevulinate <=> Porphobilinogen + 2 H2O (R00036, EC 4.2.1.24). Catalysed by porphobilinogen synthase: hemB (Enr13x_27500).
5. Porphobilinogen => Hydroxymethylbilane. 4 Porphobilinogen + H2O <=> Hydroxymethylbilane + 4 Ammonia (R00084, EC 2.5.1.61). Catalysed by hydroxymethylbilane synthase: hemC (Enr13x_50610).
6. Hydroxymethylbilane => Uroporphyrinogen III. Hydroxymethylbilane <=> Uroporphyrinogen III + H2O (R03165, EC 4.2.1.75). Catalysed by uroporphyrinogen III methyltransferase / synthase: nasF (Enr13x_00130).
7. Uroporphyrinogen III => Coproporphyrinogen III. Uroporphyrinogen III <=> Coproporphyrinogen III + 4 CO2 (R03197, EC 4.1.1.37). Catalysed by uroporphyrinogen decarboxylase: hemE (Enr13x_51020).
8. Coproporphyrinogen III => Protoporphyrinogen IX. Coproporphyrinogen III + 2 S-Adenosyl-L-methionine <=> Protoporphyrinogen IX + 2 CO2 + 2 L-Methionine + 2 5'-Deoxyadenosine (R06895, EC 1.3.98.3). Catalysed by oxygen-independent coproporphyrinogen III oxidase: hemN_2 (Enr13x_43630).
9. Protoporphyrinogen IX => Protoporphyrin. Protoporphyrinogen IX + 3 Oxygen <=> Protoporphyrin + 3 Hydrogen peroxide (R03222, EC 1.3.3.4). Catalysed by protoporphyrinogen/coproporphyrinogen III oxidase: hemY_1 (Enr13x_22830), hemY_2 (Enr13x_57900), hemY_3 (Enr13x_69670). Alternatively: Protoporphyrinogen IX + 3 Quinone <=> Protoporphyrin + 3 Hydroquinone (R09489, EC 1.3.5.3). Catalysed by menaquinone-dependent protoporphyrinogen oxidase: hemG (Enr13x_41870).
10. Protoporphyrin => Heme. Protoporphyrin + Fe2+ <=> Heme + 2 H+ (R00310, EC 4.98.1.1). Catalysed by protoporphyrin/coproporphyrin ferrochelatase: hemH (Enr13x_78100).

Heme biosynthesis, bacteria, glutamyl-tRNA => coproporphyrin III => heme (module M00926, complete in this genome)
1. L-Glutamyl-tRNA(Glu) => (S)-4-Amino-5-oxopentanoate. Reaction R04109 (hemA), as in step 2 of module M00121.
2. (S)-4-Amino-5-oxopentanoate => 5-Aminolevulinate. Reaction R02272 (hemL, kat), as in step 3 of module M00121.
3. 5-Aminolevulinate => Porphobilinogen. Reaction R00036 (hemB), as in step 4 of module M00121.
4. Porphobilinogen => Hydroxymethylbilane. Reaction R00084 (hemC), as in step 5 of module M00121.
5. Hydroxymethylbilane => Uroporphyrinogen III. Reaction R03165 (nasF), as in step 6 of module M00121.
6. Uroporphyrinogen III => Coproporphyrinogen III. Reaction R03197 (hemE), as in step 7 of module M00121.
7. Coproporphyrinogen III => Coproporphyrin III. Coproporphyrinogen III + 3 Oxygen <=> Coproporphyrin III + 3 Hydrogen peroxide (R04178, EC 1.3.3.15). Catalysed by protoporphyrinogen/coproporphyrinogen III oxidase: hemY_1, hemY_2, hemY_3.
8. Coproporphyrin III => Fe-coproporphyrin III. Fe-coproporphyrin III + 2 H+ <=> Coproporphyrin III + Fe2+ (R11329, EC 4.99.1.9). Catalysed by protoporphyrin/coproporphyrin ferrochelatase: hemH.
9. Fe-coproporphyrin III => Heme. Fe-coproporphyrin III + 2 Hydrogen peroxide <=> Heme + 2 CO2 + 4 H2O (R11522, EC 1.3.98.5). Catalysed by hydrogen peroxide-dependent heme synthase: Enr13x_64260.

Menaquinone biosynthesis, futalosine pathway (module M00930, complete in this genome)
1. Chorismate => 3-[(1-Carboxyvinyl)oxy]benzoate. Chorismate <=> 3-[(1-Carboxyvinyl)oxy]benzoate + H2O (R10666, EC 4.2.1.151). Catalysed by chorismate dehydratase: mqnA (Enr13x_60220).
2. 3-[(1-Carboxyvinyl)oxy]benzoate => 6-Amino-6-deoxyfutalosine. S-Adenosyl-L-methionine + 3-[(1-Carboxyvinyl)oxy]benzoate + H2O <=> 6-Amino-6-deoxyfutalosine + L-Methionine + HCO3- (R10667, EC 2.5.1.120). Catalysed by aminodeoxyfutalosine synthase: mqnE_1 (Enr13x_34950).
3. 6-Amino-6-deoxyfutalosine => Futalosine. 6-Amino-6-deoxyfutalosine + H2O <=> Futalosine + Ammonia (R10695, EC 3.5.4.40). Catalysed by aminodeoxyfutalosine deaminase: Enr13x_19300.
4. Futalosine => Dehypoxanthine futalosine. Futalosine + H2O <=> Dehypoxanthine futalosine + Hypoxanthine (R08587, EC 3.2.2.26). Catalysed by futalosine hydrolase: mqnB (Enr13x_64070).
5. Dehypoxanthine futalosine => Cyclic dehypoxanthine futalosine. Dehypoxanthine futalosine + S-Adenosyl-L-methionine <=> Cyclic dehypoxanthine futalosine + 5'-Deoxyadenosine + L-Methionine (R08588, EC 1.21.98.1). Catalysed by cyclic dehypoxanthinyl futalosine synthase: mqnE_2 (Enr13x_60230).
6. Cyclic dehypoxanthine futalosine => 1,4-Dihydroxy-6-naphthoate. Cyclic dehypoxanthine futalosine <=> 1,4-Dihydroxy-6-naphthoate + Glycerone (R08589, EC 4.1.99.29). Catalysed by 5,8-dihydroxy-2-naphthoate synthase: mqnD (Enr13x_64080).

Pyrimidine ribonucleotide biosynthesis, UMP => UDP/UTP,CDP/CTP (module M00052, complete in this genome)
1. UMP <=> UDP. ATP + UMP <=> ADP + UDP (R00158, EC 2.7.4.22). Catalysed by uridylate kinase: pyrH (Enr13x_52440).
2. UDP <=> UTP. ATP + UDP <=> ADP + UTP (R00156, EC 2.7.4.6). Catalysed by nucleoside-diphosphate kinase: ndk (Enr13x_34840).
3. UTP => CTP. ATP + UTP + Ammonia <=> ADP + Orthophosphate + CTP (R00571, EC 6.3.4.2). Catalysed by CTP synthase: pyrG (Enr13x_65950). Alternatively: ATP + UTP + L-Glutamine + H2O <=> ADP + Orthophosphate + CTP + L-Glutamate (R00573, EC 6.3.4.2). Catalysed by CTP synthase: pyrG.
4. CTP <=> CDP. ATP + CDP <=> ADP + CTP (R00570, EC 2.7.4.6). Catalysed by nucleoside-diphosphate kinase: ndk.

NAD biosynthesis, aspartate => quinolinate => NAD (module M00115, complete in this genome)
1. L-Aspartate => Iminoaspartate. L-Aspartate + Oxygen <=> Iminoaspartate + Hydrogen peroxide (R00481, EC 1.4.3.16). Catalysed by L-aspartate oxidase: nadB (Enr13x_42680).
2. Iminoaspartate => Quinolinate. Quinolinate + 2 H2O + Orthophosphate <=> Iminoaspartate + Glycerone phosphate (R04292, EC 2.5.1.72). Catalysed by quinolinate synthase: nadA (Enr13x_33670).
3. Quinolinate => Nicotinate D-ribonucleotide. Nicotinate D-ribonucleotide + Diphosphate + CO2 <=> Quinolinate + 5-Phospho-alpha-D-ribose 1-diphosphate (R03348, EC 2.4.2.19). Catalysed by nicotinate-nucleotide pyrophosphorylase (carboxylating): nadC (Enr13x_61140).
4. Nicotinate D-ribonucleotide => Deamino-NAD+. ATP + Nicotinate D-ribonucleotide <=> Diphosphate + Deamino-NAD+ (R03005, EC 2.7.7.18). Catalysed by nicotinate-nucleotide adenylyltransferase: nadD (Enr13x_69340).
5. Deamino-NAD+ => NAD+. ATP + Deamino-NAD+ + L-Glutamine + H2O <=> AMP + Diphosphate + NAD+ + L-Glutamate (R00257, EC 6.3.5.1). Catalysed by NAD+ synthase (glutamine-hydrolysing): nadE (Enr13x_10270).

Coenzyme A biosynthesis, pantothenate => CoA (module M00120, complete in this genome)
1. Pantothenate => D-4'-Phosphopantothenate. ATP + Pantothenate <=> ADP + D-4'-Phosphopantothenate (R03018, EC 2.7.1.33). Catalysed by type III pantothenate kinase: coaX (Enr13x_71400).
2. D-4'-Phosphopantothenate => (R)-4'-Phosphopantothenoyl-L-cysteine. CTP + D-4'-Phosphopantothenate + L-Cysteine <=> CMP + Diphosphate + (R)-4'-Phosphopantothenoyl-L-cysteine (R04231, EC 6.3.2.5). Catalysed by phosphopantothenoylcysteine decarboxylase / phosphopantothenate---cysteine ligase: coaBC_2 (Enr13x_46430).
3. (R)-4'-Phosphopantothenoyl-L-cysteine => Pantetheine 4'-phosphate. (R)-4'-Phosphopantothenoyl-L-cysteine <=> Pantetheine 4'-phosphate + CO2 (R03269, EC 4.1.1.36). Catalysed by phosphopantothenoylcysteine decarboxylase / phosphopantothenate---cysteine ligase: coaBC_2.
4. Pantetheine 4'-phosphate => Dephospho-CoA. ATP + Pantetheine 4'-phosphate <=> Diphosphate + Dephospho-CoA (R03035, EC 2.7.7.3). Catalysed by pantetheine-phosphate adenylyltransferase: coaD (Enr13x_35420).
5. Dephospho-CoA => CoA. ATP + Dephospho-CoA <=> ADP + CoA (R00130, EC 2.7.1.24). Catalysed by dephospho-CoA kinase: coaE (Enr13x_33540).

Biotin biosynthesis, pimeloyl-ACP/CoA => biotin (module M00123, complete in this genome)
1. Pimeloyl-[acyl-carrier protein] => 8-Amino-7-oxononanoate. Pimeloyl-[acyl-carrier protein] + L-Alanine <=> 8-Amino-7-oxononanoate + Acyl-carrier protein + CO2 (R10124, EC 2.3.1.47). Catalysed by 8-amino-7-oxononanoate synthase: bioF_2 (Enr13x_77890).
2. New starting compound: Pimeloyl-CoA => 8-Amino-7-oxononanoate. Pimeloyl-CoA + L-Alanine <=> 8-Amino-7-oxononanoate + CoA + CO2 (R03210, EC 2.3.1.47). Catalysed by 8-amino-7-oxononanoate synthase: bioF_2.
3. 8-Amino-7-oxononanoate => 7,8-Diaminononanoate. S-Adenosyl-L-methionine + 8-Amino-7-oxononanoate <=> S-Adenosyl-4-methylthio-2-oxobutanoate + 7,8-Diaminononanoate (R03231, EC 2.6.1.62). Catalysed by adenosylmethionine---8-amino-7-oxononanoate aminotransferase: bioA (Enr13x_29050).
4. 7,8-Diaminononanoate => Dethiobiotin. ATP + 7,8-Diaminononanoate + CO2 <=> ADP + Orthophosphate + Dethiobiotin (R03182, EC 6.3.3.3). Catalysed by dethiobiotin synthetase: bioD1 (Enr13x_45560).
5. Dethiobiotin => Biotin. Dethiobiotin + Sulfur donor + 2 S-Adenosyl-L-methionine + 2 e- + 2 H+ <=> Biotin + 2 L-Methionine + 2 5'-Deoxyadenosine (R01078, EC 2.8.1.6). Catalysed by biotin synthase: bioB (Enr13x_27660).

Molybdenum cofactor biosynthesis, GTP => molybdenum cofactor (module M00880, complete in this genome)
1. GTP => (8S)-3',8-Cyclo-7,8-dihydroguanosine 5'-triphosphate. GTP + S-Adenosyl-L-methionine + Reduced acceptor <=> (8S)-3',8-Cyclo-7,8-dihydroguanosine 5'-triphosphate + 5'-Deoxyadenosine + L-Methionine + Acceptor (R09394, EC 4.1.99.22). Catalysed by GTP 3',8-cyclase: moaA_1 (Enr13x_10390).
2. (8S)-3',8-Cyclo-7,8-dihydroguanosine 5'-triphosphate => Precursor Z. (8S)-3',8-Cyclo-7,8-dihydroguanosine 5'-triphosphate + H2O <=> Precursor Z + Diphosphate (R11372, EC 4.6.1.17). Catalysed by cyclic pyranopterin monophosphate synthase: moaC (Enr13x_13330).
3. Precursor Z => Molybdopterin. Precursor Z + 2 Thiocarboxy-[sulfur-carrier protein] <=> Molybdopterin + 2 Sulfur-carrier protein (R09395, EC 2.8.1.12). Catalysed by molybdopterin synthase catalytic subunit: moaE (Enr13x_62090).
4. Molybdopterin => Adenylated molybdopterin. ATP + Molybdopterin <=> Diphosphate + Adenylated molybdopterin (R09726, EC 2.7.7.75). Catalysed by molybdopterin adenylyltransferase: mog (Enr13x_40560).
5. Adenylated molybdopterin => Molybdoenzyme molybdenum cofactor. Adenylated molybdopterin + Molybdate <=> Molybdoenzyme molybdenum cofactor + AMP + H2O (R09735, EC 2.10.1.1). Catalysed by molybdopterin molybdotransferase: moeA (Enr13x_00090).

Adenine ribonucleotide biosynthesis, IMP => ADP,ATP (module M00049, complete in this genome)
1. IMP => N6-(1,2-Dicarboxyethyl)-AMP. GTP + IMP + L-Aspartate <=> GDP + Orthophosphate + N6-(1,2-Dicarboxyethyl)-AMP (R01135, EC 6.3.4.4). Catalysed by adenylosuccinate synthase: purA (Enr13x_40160).
2. N6-(1,2-Dicarboxyethyl)-AMP => AMP. N6-(1,2-Dicarboxyethyl)-AMP <=> Fumarate + AMP (R01083, EC 4.3.2.2). Catalysed by adenylosuccinate lyase: purB (Enr13x_67370).
3. AMP => ADP. ATP + AMP <=> 2 ADP (R00127, EC 2.7.4.3). Catalysed by adenylate kinase: adk_1 (Enr13x_33290), adk_2 (Enr13x_50530), adk_3 (Enr13x_58020), adk_4 (Enr13x_77490).
4. ADP => ATP. ATP + NDP <=> ADP + Nucleoside triphosphate (R00331, EC 2.7.4.6). Catalysed by nucleoside-diphosphate kinase: ndk.

Riboflavin biosynthesis, plants and bacteria, GTP => riboflavin/FMN/FAD (module M00125, partly present)
1. GTP => 2,5-Diamino-6-(5-phospho-D-ribosylamino)pyrimidin-4(3H)-one. GTP + 4 H2O <=> Formate + 2,5-Diamino-6-(5-phospho-D-ribosylamino)pyrimidin-4(3H)-one + 2 Orthophosphate (R00425, EC 3.5.4.25). Catalysed by 3,4-dihydroxy 2-butanone 4-phosphate synthase / GTP cyclohydrolase II: ribBA (Enr13x_78840).
2. 2,5-Diamino-6-(5-phospho-D-ribosylamino)pyrimidin-4(3H)-one => 5-Amino-6-(5'-phosphoribosylamino)uracil. 2,5-Diamino-6-(5-phospho-D-ribosylamino)pyrimidin-4(3H)-one + H2O <=> 5-Amino-6-(5'-phosphoribosylamino)uracil + Ammonia (R03459, EC 3.5.4.26). Catalysed by diaminohydroxyphosphoribosylaminopyrimidine deaminase / 5-amino-6-(5-phosphoribosylamino)uracil reductase: ribD (Enr13x_13760).
3. 5-Amino-6-(5'-phosphoribosylamino)uracil => 5-Amino-6-(5'-phospho-D-ribitylamino)uracil. 5-Amino-6-(5'-phospho-D-ribitylamino)uracil + NADP+ <=> 5-Amino-6-(5'-phosphoribosylamino)uracil + NADPH + H+ (R03458, EC 1.1.1.193). Catalysed by diaminohydroxyphosphoribosylaminopyrimidine deaminase / 5-amino-6-(5-phosphoribosylamino)uracil reductase: ribD.
4. 5-Amino-6-(5'-phospho-D-ribitylamino)uracil => 5-Amino-6-(1-D-ribitylamino)uracil. Reaction R07280. No gene is listed for this step.
5. New starting compound: D-Ribulose 5-phosphate => L-3,4-Dihydroxybutan-2-one 4-phosphate. D-Ribulose 5-phosphate <=> L-3,4-Dihydroxybutan-2-one 4-phosphate + Formate (R07281, EC 4.1.99.12). Catalysed by 3,4-dihydroxy 2-butanone 4-phosphate synthase / GTP cyclohydrolase II: ribBA.
6. 5-Amino-6-(1-D-ribitylamino)uracil + L-3,4-Dihydroxybutan-2-one 4-phosphate => 6,7-Dimethyl-8-(D-ribityl)lumazine. 5-Amino-6-(1-D-ribitylamino)uracil + L-3,4-Dihydroxybutan-2-one 4-phosphate <=> 6,7-Dimethyl-8-(D-ribityl)lumazine + 2 H2O + Orthophosphate (R04457, EC 2.5.1.78). Catalysed by 6,7-dimethyl-8-ribityllumazine synthase: ribH (Enr13x_33560).
7. 6,7-Dimethyl-8-(D-ribityl)lumazine => Riboflavin. 2 6,7-Dimethyl-8-(D-ribityl)lumazine <=> Riboflavin + 5-Amino-6-(1-D-ribitylamino)uracil (R00066, EC 2.5.1.9). Catalysed by riboflavin synthase: ribE (Enr13x_40500).
8. Riboflavin => FMN. ATP + Riboflavin <=> ADP + FMN (R00549, EC 2.7.1.26). Catalysed by riboflavin kinase / FMN adenylyltransferase: ribF (Enr13x_67310).
9. FMN => FAD. ATP + FMN <=> Diphosphate + FAD (R00161, EC 2.7.7.2). Catalysed by riboflavin kinase / FMN adenylyltransferase: ribF.

De novo pyrimidine biosynthesis, glutamine (+ PRPP) => UMP (module M00051, partly present)
1. L-Glutamine => Carbamoyl phosphate. 2 ATP + L-Glutamine + HCO3- + H2O <=> 2 ADP + Orthophosphate + L-Glutamate + Carbamoyl phosphate (R00575, EC 6.3.5.5). Catalysed by carbamoyl-phosphate synthase large subunit: carB (Enr13x_44650); carbamoyl-phosphate synthase small subunit: carA (Enr13x_44510).
2. Carbamoyl phosphate => N-Carbamoyl-L-aspartate. Carbamoyl phosphate + L-Aspartate <=> Orthophosphate + N-Carbamoyl-L-aspartate (R01397, EC 2.1.3.2). Catalysed by aspartate carbamoyltransferase catalytic subunit: pyrB_1 (Enr13x_26290), pyrB_2 (Enr13x_50860).
3. N-Carbamoyl-L-aspartate => (S)-Dihydroorotate. (S)-Dihydroorotate + H2O <=> N-Carbamoyl-L-aspartate (R01993, EC 3.5.2.3). Catalysed by dihydroorotase: pyrC_1 (Enr13x_17770), Enr13x_26750, pyrC_2 (Enr13x_50850).
4. (S)-Dihydroorotate => Orotate. (S)-Dihydroorotate + Fumarate <=> Orotate + Succinate (R01867, EC 1.3.98.1). Catalysed by dihydroorotate dehydrogenase (fumarate): preA_1 (Enr13x_23170), pyrDB (Enr13x_58530). Alternatively: (S)-Dihydroorotate + Quinone <=> Orotate + Hydroquinone (R01868, EC 1.3.5.2). Catalysed by dihydroorotate dehydrogenase: pyrD_2 (Enr13x_62230). Alternatively: (S)-Dihydroorotate + NAD+ <=> Orotate + H+ + NADH (R01869, EC 1.3.1.14). Catalysed by dihydroorotate dehydrogenase electron transfer subunit: pyrK_2 (Enr13x_63710); dihydroorotate dehydrogenase (NAD+) catalytic subunit: pyrD_1 (Enr13x_46440).
5. Orotate + 5-Phospho-alpha-D-ribose 1-diphosphate => Orotidine 5'-phosphate. Orotidine 5'-phosphate + Diphosphate <=> Orotate + 5-Phospho-alpha-D-ribose 1-diphosphate (R01870, EC 2.4.2.10). Catalysed by orotate phosphoribosyltransferase: pyrE_2 (Enr13x_62540).
6. Orotidine 5'-phosphate => UMP. Orotidine 5'-phosphate <=> UMP + CO2 (R00965, EC 4.1.1.23). Catalysed by orotidine-5'-phosphate decarboxylase: Enr13x_27000.

Pimeloyl-ACP biosynthesis, BioC-BioH pathway, malonyl-ACP => pimeloyl-ACP (module M00572, partly present)
1. Malonyl-[acyl-carrier protein] => Malonyl-[acp] methyl ester. Reaction R09543. No gene is listed for this step.
2. Malonyl-[acp] methyl ester => 3-Ketoglutaryl-[acp] methyl ester. Malonyl-[acp] methyl ester + Malonyl-[acyl-carrier protein] <=> 3-Ketoglutaryl-[acp] methyl ester + CO2 + Acyl-carrier protein (R10115, EC 2.3.1.179, 2.3.1.41). Catalysed by 3-oxoacyl-[acyl-carrier-protein] synthase I: Enr13x_55150; 3-oxoacyl-[acyl-carrier-protein] synthase II: fabF_1 (Enr13x_18050), fabF_2 (Enr13x_52630), fabF_3 (Enr13x_63130), fabF_4 (Enr13x_64120), fabF_5 (Enr13x_78060).
3. 3-Ketoglutaryl-[acp] methyl ester => 3-Hydroxyglutaryl-[acp] methyl ester. 3-Ketoglutaryl-[acp] methyl ester + NADPH + H+ <=> 3-Hydroxyglutaryl-[acp] methyl ester + NADP+ (R10116, EC 1.1.1.100). Catalysed by 3-oxoacyl-[acyl-carrier protein] reductase: fabG_1 (Enr13x_02770), fabG_2 (Enr13x_12810), fabG_5 (Enr13x_20870), fabG_6 (Enr13x_21360), fabG_8 (Enr13x_31030), fabG_9 (Enr13x_45320), fabG_10 (Enr13x_57340), fabG_12 (Enr13x_78040).
4. 3-Hydroxyglutaryl-[acp] methyl ester => Enoylglutaryl-[acp] methyl ester. 3-Hydroxyglutaryl-[acp] methyl ester <=> Enoylglutaryl-[acp] methyl ester + H2O (R10117, EC 4.2.1.59). Catalysed by 3-hydroxyacyl-[acyl-carrier-protein] dehydratase: fabZ_1 (Enr13x_00240), fabZ_2 (Enr13x_18020), fabZ_3 (Enr13x_18040), fabZ_4 (Enr13x_48370).
5. Enoylglutaryl-[acp] methyl ester => Glutaryl-[acp] methyl ester. Enoylglutaryl-[acp] methyl ester + NADPH + H+ <=> Glutaryl-[acp] methyl ester + NADP+ (R10118, EC 1.3.1.10). Catalysed by enoyl-[acyl-carrier protein] reductase I: fabI_1 (Enr13x_11830), fabI_2 (Enr13x_48380).
6. Glutaryl-[acp] methyl ester => 3-Ketopimeloyl-[acp] methyl ester. Glutaryl-[acp] methyl ester + Malonyl-[acyl-carrier protein] <=> 3-Ketopimeloyl-[acp] methyl ester + CO2 + Acyl-carrier protein (R10119, EC 2.3.1.179, 2.3.1.41). Catalysed by 3-oxoacyl-[acyl-carrier-protein] synthase I: Enr13x_55150; 3-oxoacyl-[acyl-carrier-protein] synthase II: fabF_1, fabF_2, fabF_3, fabF_4, fabF_5.
7. 3-Ketopimeloyl-[acp] methyl ester => 3-Hydroxypimeloyl-[acp] methyl ester. 3-Ketopimeloyl-[acp] methyl ester + NADPH + H+ <=> 3-Hydroxypimeloyl-[acp] methyl ester + NADP+ (R10120, EC 1.1.1.100). Catalysed by 3-oxoacyl-[acyl-carrier protein] reductase: fabG_1, fabG_2, fabG_5, fabG_6, fabG_8, fabG_9, fabG_10, fabG_12.
8. 3-Hydroxypimeloyl-[acp] methyl ester => Enoylpimeloyl-[acp] methyl ester. 3-Hydroxypimeloyl-[acp] methyl ester <=> Enoylpimeloyl-[acp] methyl ester + H2O (R10121, EC 4.2.1.59). Catalysed by 3-hydroxyacyl-[acyl-carrier-protein] dehydratase: fabZ_1, fabZ_2, fabZ_3, fabZ_4.
9. Enoylpimeloyl-[acp] methyl ester => Pimeloyl-[acyl-carrier protein] methyl ester. Enoylpimeloyl-[acp] methyl ester + NADPH + H+ <=> Pimeloyl-[acyl-carrier protein] methyl ester + NADP+ (R10122, EC 1.3.1.10). Catalysed by enoyl-[acyl-carrier protein] reductase I: fabI_1, fabI_2.
10. Pimeloyl-[acyl-carrier protein] methyl ester => Pimeloyl-[acyl-carrier protein]. Reaction R09725. No gene is listed for this step.

Thiamine biosynthesis, prokaryotes, AIR (+ DXP/glycine) => TMP/TPP (module M00895, partly present)
1. Sulfur-carrier protein => Adenylyl-[sulfur-carrier protein]. Reaction R07459. No gene is listed for this step.
2. Adenylyl-[sulfur-carrier protein] => Thiocarboxy-[sulfur-carrier protein]. Reaction R07461. No gene is listed for this step.
3. New starting compound: Glycine => Iminoglycine. Glycine + Oxygen <=> Iminoglycine + Hydrogen peroxide (R07463, EC 1.4.3.19). Catalysed by glycine oxidase: thiO (Enr13x_65590).
